Ruminococcus_gnavus (ChildrenGutMicrobialGEMs): Galactose metabolism
Organism: Mediterraneibacter gnavus
12 reactions.

- NAD + Galactitol 1-phosphate <-> H+ + NADH + D-Tagatose 6-phosphate in the cyrosol. Galactitol-1-phosphate:NAD oxidoreductase (EC 1.1.1.-), no gene assigned.
- ATP + D-Tagatose 6-phosphate <-> ADP + D-Tagatose 1,6-biphosphate in the cyrosol. ATP:D-tagatose-6-phosphate 1-phosphotransferase (EC 2.7.1.11), no gene assigned.
- D-Tagatose 1,6-biphosphate <-> Glyceraldehyde3-phosphate + Glycerone-phosphate in the cyrosol. D-Tagatose 1,6-bisphosphate triosephosphate lyase (EC 4.1.2.40), no gene assigned.
- UDP-glucose <-> UDP-galactose in the cyrosol. UDPglucose 4-epimerase (EC 5.1.3.2), no gene assigned.
- UDP-galactose <-> UDP-D-galacto-1,4-furanose in the cyrosol. UDP-D-galactopyranose furanomutase (EC 5.4.99.9), no gene assigned.
- D-Galactose 1-phosphate + UTP <-> PPi + UDP-galactose in the cyrosol. UTP:alpha-D-hexose-1-phosphate uridylyltransferase (EC 2.7.7.10), no gene assigned.
- H2O + Manninotriose -> Galactose + Melibiose in the cyrosol. rxn03838 (EC 3.2.1.22), no gene assigned.
- ATP + Galactose <-> ADP + D-Galactose 1-phosphate in the cyrosol. ATP:D-galactose 1-phosphotransferase (EC 2.7.1.6), no gene assigned.
- H2O + Melibiose <-> D-Glucose + Galactose in the cyrosol. alpha-D-Glucoside glucohydrolase (EC 3.2.1.20), no gene assigned.
- H2O + Stachyose -> Galactose + Melitose in the cyrosol. a-galactosidase (stachyose) (EC 3.2.1.22), no gene assigned.
- H2O + Melitose -> Galactose + Sucrose in the cyrosol. Raffinose galactohydrolase (EC 3.2.1.22), no gene assigned.
- H2O + Sucrose -> D-Glucose + D-Fructose in the cyrosol. alpha-D-Glucoside glucohydrolase (EC 3.2.1.10), no gene assigned.